Reactions with no subsystem in an organism or community that the file does not name
Subsystem of SRR9275362.asm1 (Gibbons-Lab/2021_microbiome_course_data), a genome-scale metabolic model of an organism or community that the file does not name. It holds 36 reactions and 21 genes.

1. Aryl alcohol dehydrogenase
   NADH + Phenylacetaldehyde ⇌ NAD+ + Phenylethyl alcohol  (cytosol)

2. Phosphoribosylaminoimidazole carboxylase
   5-amino-1-(5-phospho-D-ribosyl)imidazole + ATP + CO2 + H2O → 5-Carboxyamino-1-(5-phospho-D-ribosyl)imidazole + ADP + 2 H+ + Phosphate  (cytosol)
   Genes: k141_12_136

3. Phosphoribosylaminoimidazole carboxymutase
   5-Carboxyamino-1-(5-phospho-D-ribosyl)imidazole → 5-amino-1-(5-phospho-D-ribosyl)imidazole-4-carboxylate  (cytosol)
   Genes: k141_12_135

4. Anthranilate synthase (NH3)
   Chorismate + Ammonia → Anthranilate + H2O + Pyruvate  (cytosol)
   Genes: k141_17_231 and k141_21_96

5. Pyruvate acetaldehydetransferase (decarboxylating)
   2 H+ + Pyruvate + Thiamine diphosphate → 2-(alpha-Hydroxyethyl)thiamine diphosphate + CO2  (cytosol)
   Genes: k141_11_167 and k141_11_168

6. 2-aceto-2-hydroxybutanoate synthase
   2-(alpha-Hydroxyethyl)thiamine diphosphate + 2-Oxobutanoate → (S)-2-Aceto-2-hydroxybutanoate + H+ + Thiamine diphosphate  (cytosol)
   Genes: k141_11_167 and k141_11_168

7. PDC
   2-(alpha-Hydroxyethyl)thiamine diphosphate ⇌ Acetaldehyde + Thiamine diphosphate  (cytosol)

8. Biomass reaction
   0.000223 10-Formyltetrahydrofolate + 0.513689 L-Alanine + 0.000223 S-Adenosyl-L-methionine + 0.295792 L-Arginine + 0.241055 L-Asparagine + 0.241055 L-Aspartate + 54.1248 ATP + 0.005205 Calcium + 0.005205 Chloride + 0.000576 CoA + 0.0001 Co2+ + 0.133508 CTP + 0.000709 Copper + 0.09158 L-Cysteine + 0.026166 DATP + 0.027017 DCTP + 0.027017 DGTP + 0.026166 DTTP + 0.000223 FAD + 0.006715 Fe2+ + 0.007808 Iron (Fe3+) + 0.26316 L-Glutamine + 0.26316 L-Glutamate + 0.612638 Glycine + 0.215096 GTP + 48.6015 H2O + 0.094738 L-Histidine + 0.290529 L-Isoleucine + 0.195193 Potassium + 0.450531 L-Leucine + 0.343161 L-Lysine + 0.153686 L-Methionine + 0.008675 Magnesium + 0.000223 5,10-Methylenetetrahydrofolate + 0.000691 Manganese + 0.0001 Menaquinol 8 + 0.001831 NAD+ + 0.000447 NADP+ + 0.185265 L-Phenylalanine + 0.221055 L-Proline + 0.000223 Pyridoxal 5'-phosphate + 0.000223 Riboflavin C17H20N4O6 + 0.215792 L-Serine + 0.004338 Sulfate + 0.000223 5,6,7,8-Tetrahydrofolate + 0.000223 Thiamine diphosphate + 0.253687 L-Threonine + 0.056843 L-Tryptophan + 0.137896 L-Tyrosine + 0.1 Undecaprenyl-diphospho-N-acetylmuramoyl-(N-acetylglucosamine)-L-ala-D-glu-meso-2,6-diaminopimeloyl-D-ala-D-ala + 0.144104 UTP + 0.423162 L-Valine + 0.000341 Zinc → 53.95 ADP + 53.95 H+ + 53.9457 Phosphate + 0.773903 Diphosphate  (cytosol)

9. Acetolactate synthase
   2-(alpha-Hydroxyethyl)thiamine diphosphate + Pyruvate → (S)-2-Acetolactate + H+ + Thiamine diphosphate  (cytosol)
   Genes: k141_11_167 and k141_11_168

10. L-asparaginase
   L-Asparagine + H2O → L-Aspartate + H+ + Ammonia  (cytosol)
   Genes: k141_14_4

11. Cytosine deaminase
   Cytosine + H2O → Ammonia + Uracil  (cytosol)

12. CTP synthase (NH3)
   ATP + Ammonia + UTP → ADP + CTP + H+ + Phosphate  (cytosol)
   Genes: k141_21_235

13. Cysteine lyase (nadph)
   L-Cysteine + H+ + NADPH → L-Alanine + Hydrogen sulfide + NADP+  (cytosol)
   Genes: k141_21_231
   MetaNetX MNXR97005

14. FGFT
   N2-Formyl-N1-(5-phospho-D-ribosyl)glycinamide + 2 H+ + 5,6,7,8-Tetrahydrofolate → N1-(5-Phospho-D-ribosyl)glycinamide + H2O + 5,10-Methenyltetrahydrofolate  (cytosol)
   Genes: k141_21_434

15. Flavodoxin reductase (NADPH), EC 1.19.1.1
   Flavodoxin (oxidized) - obsolete + H+ + NADPH → Flavodoxin (reduced) - obsolete + NADP+  (cytosol)
   KEGG R11485; MetaNetX MNXR99598

16. Glutamine synthetase
   ATP + L-Glutamate + Ammonia → ADP + L-Glutamine + Phosphate  (cytosol)
   Genes: k141_17_6

17. Glutamyl tRNA synthetase
   ATP + L-Glutamate + TRNA (Glu) → AMP + L-Glutamyl-tRNA(Glu) + Diphosphate  (cytosol)
   Genes: k141_17_84

18. Glycine oxidase
   Glycine + H2O + O2 → Glyoxylate + Hydrogen peroxide + H+ + Ammonia  (cytosol)
   Genes: k141_17_172

19. Carboxylic acid dissociation
   H+ + Bicarbonate ⇌ Carbonic acid  (cytosol)
   Genes: none (spontaneous)
   MetaNetX MNXR138494

20. Histidinol dehydrogenase
   L-Histidinol + NAD+ → 2 H+ + L-Histidinal + NADH  (cytosol)
   Genes: k141_19_89

21. Histidinal dehydrogenase
   H2O + L-Histidinal + NAD+ → H+ + L-Histidine + NADH  (cytosol)
   Genes: k141_19_89

22. 2C-methyl-D-erythritol 2,4 cyclodiphosphate dehydratase (FRDX)
   2-C-methyl-D-erythritol 2,4-cyclodiphosphate + 2 Reduced ferredoxin + H+ → 2 Oxidized ferredoxin + 1-hydroxy-2-methyl-2-(E)-butenyl 4-diphosphate + H2O  (cytosol)
   Genes: k141_19_130

23. Metb1 (rev)
   O Acetyl L homoserine + L-Cysteine ⇌ Acetate + L-Cystathionine + H+  (cytosol)
   Genes: k141_12_126

24. Phosphonate hydrogenase (periplasm)
   H2O + Phosphonate → Hydrogen + Phosphate  (periplasm)
   Genes: k141_5_26
   Rhea 29451, 29452; MetaNetX MNXR103149

25. L-threonine deaminase
   L-Threonine → 2-Oxobutanoate + H+ + Ammonia  (cytosol)
   Genes: k141_18_36

26. Tryptophan synthase
   C'-(3-Indolyl)-glycerol 3-phosphate → Glyceraldehyde 3-phosphate + Indole  (cytosol)
   Genes: k141_21_94 and k141_21_95

27. Tryptophan synthase
   Indole + L-Serine ⇌ H2O + L-Tryptophan  (cytosol)
   Genes: k141_21_94 and k141_21_95

28. Aromatic amino acid aminotransferase phenylalanine
   Indolepyruvate + L-Phenylalanine ⇌ Phenylpyruvate + L-Tryptophan  (cytosol)
   Genes: k141_11_143

29. Aromatic amino acid aminotransferase phenylalanine
   4-Methyl-2-oxopentanoate + L-Phenylalanine ⇌ L-Leucine + Phenylpyruvate  (cytosol)
   Genes: k141_11_143

30. Aromatic amino acid aminotransferase tryptophan
   4-Methyl-2-oxopentanoate + L-Tryptophan ⇌ Indolepyruvate + L-Leucine  (cytosol)
   Genes: k141_11_143

31. Aromatic amino acid aminotransferase tryptophan
   (S)-3-Methyl-2-oxopentanoate + L-Tryptophan ⇌ L-Isoleucine + Indolepyruvate  (cytosol)
   Genes: k141_11_143

32. Aromatic amino acid aminotransferase phenylalanine
   (S)-3-Methyl-2-oxopentanoate + L-Phenylalanine ⇌ L-Isoleucine + Phenylpyruvate  (cytosol)
   Genes: k141_11_143

33. Aromatic amino acid aminotransferase tyrosine
   (S)-3-Methyl-2-oxopentanoate + L-Tyrosine ⇌ 3-(4-Hydroxyphenyl)pyruvate + L-Isoleucine  (cytosol)
   Genes: k141_11_143

34. Aromatic amino acid aminotransferase tyrosine
   4-Methyl-2-oxopentanoate + L-Tyrosine ⇌ 3-(4-Hydroxyphenyl)pyruvate + L-Leucine  (cytosol)
   Genes: k141_11_143

35. Aromatic amino acid aminotransferase tyrosine
   Phenylpyruvate + L-Tyrosine ⇌ 3-(4-Hydroxyphenyl)pyruvate + L-Phenylalanine  (cytosol)
   Genes: k141_11_143

36. Aromatic amino acid aminotransferase tyrosine
   Indolepyruvate + L-Tyrosine ⇌ 3-(4-Hydroxyphenyl)pyruvate + L-Tryptophan  (cytosol)
   Genes: k141_11_143